Polyketide sugar unit biosynthesis in Pseudomonas fluorescens F113
Subsystem of Path2Models BMID000000141042, a genome-scale metabolic model of Pseudomonas fluorescens F113. It holds 4 reactions and 10 genes.
The model assigns no subsystems; reactions are grouped by the KEGG pathway of their KEGG reaction, so a group may be only a fragment of its pathway. Arrows are two-way because the pipeline did not curate directions.

1. dTDP-6-deoxy-L-talose:NADP+ 4-oxidoreductase (MNXR19172_i), EC 1.1.1.133, 1.1.1.134
   H(+) + dTDP-4-dehydro-6-deoxy-L-mannose(2-) + NADPH <=> NADP(+) + dTDP-6-deoxy-beta-L-mannose  (intracellular)
   Genes: PSF113_0306 or PSF113_5252 or MetaCyc_GJXA_5286_MONOMER

2. dTDP-4-dehydro-6-deoxy-D-glucose 3,5-epimerase (MNXR20325_i), EC 5.1.3.13
   dTDP-4-dehydro-6-deoxy-L-mannose(2-) <=> dTDP-4-dehydro-6-deoxy-alpha-D-glucose  (intracellular)
   Genes: PSF113_0307 or PSF113_1541 or MetaCyc_GJXA_1557_MONOMER

3. dTDPglucose 4,6-hydro-lyase (MNXR5009_i), EC 4.2.1.46
   H2O + dTDP-4-dehydro-6-deoxy-alpha-D-glucose <=> dTDP-alpha-D-glucose  (intracellular)
   Genes: PSF113_0309 or MetaCyc_GJXA_2867_MONOMER

4. dTTP:alpha-D-glucose-1-phosphate thymidylyltransferase (MNXR31449_i), EC 2.7.7.24, 2.7.7.33
   H(+) + diphosphate(3-) + dTDP-alpha-D-glucose <=> H(+) + dTTP(3-) + alpha-D-glucose 1-phosphate(2-)  (intracellular)
   Genes: PSF113_0308 or MetaCyc_GJXA_314_MONOMER

Genes: PSF113_0306, PSF113_5252, MetaCyc_GJXA_5286_MONOMER, PSF113_0307, PSF113_1541, MetaCyc_GJXA_1557_MONOMER, PSF113_0309, MetaCyc_GJXA_2867_MONOMER, PSF113_0308, MetaCyc_GJXA_314_MONOMER